AGORA2 Blautia nov ERR1022295: Transport, extracellular (part 2 of 2)
Organism: Blautia nov ERR1022295
120 reactions and 119 genes.

55. Glycyl-L-tyrosine transport via ABC system
   ATP [cytosol] + Glycyl-L-tyrosine [extracellular space] + H2O [cytosol] → ADP [cytosol] + Glycyl-L-tyrosine [cytosol] + H+ [cytosol] + phosphate [cytosol]
   Genes: (ERR1022295.contigs.RAST.CDS.859 or ERR1022295.contigs.RAST.CDS.1095) or ERR1022295.contigs.RAST.CDS.861 or (ERR1022295.contigs.RAST.CDS.1094 or ERR1022295.contigs.RAST.CDS.858) or (ERR1022295.contigs.RAST.CDS.1093 or ERR1022295.contigs.RAST.CDS.857 or ERR1022295.contigs.RAST.CDS.673)
   MetaNetX MNXR29611

56. H2O Transport via Diffusion
   H2O [extracellular space] ⇌ H2O [cytosol]
   MetaNetX MNXR98641

57. hydrogen transport
   Hydrogen [cytosol] ⇌ Hydrogen [extracellular space]
   MetaNetX MNXR69200

58. Heme transport via ABC system, EC 3.6.3.41
   ATP [cytosol] + H2O [cytosol] + Protoheme [extracellular space] → ADP [cytosol] + H+ [cytosol] + Protoheme [cytosol] + phosphate [cytosol]
   MetaNetX MNXR76153

59. Mercury (Hg+2) ABC transporter
   ATP [cytosol] + H2O [cytosol] + Hg2+ [cytosol] → ADP [cytosol] + H+ [cytosol] + Hg2+ [extracellular space] + phosphate [cytosol]
   Genes: ERR1022295.contigs.RAST.CDS.2088 or ERR1022295.contigs.RAST.CDS.901 or ERR1022295.contigs.RAST.CDS.2788 or ERR1022295.contigs.RAST.CDS.2787 or ERR1022295.contigs.RAST.CDS.77
   MetaNetX MNXR2956

60. L-histidine transport via ABC system, EC 3.6.3.21
   ATP [cytosol] + H2O [cytosol] + L-histidine [extracellular space] → ADP [cytosol] + H+ [cytosol] + L-histidine [cytosol] + phosphate [cytosol]
   Genes: ERR1022295.contigs.RAST.CDS.1324
   MetaNetX MNXR2971

61. Hypoxanthine Transport
   Hypoxanthine [extracellular space] ⇌ Hypoxanthine [cytosol]
   Genes: ERR1022295.contigs.RAST.CDS.2664
   MetaNetX MNXR100749

62. L-isoleucine transport via ABC system
   ATP [cytosol] + H2O [cytosol] + L-isoleucine [extracellular space] → ADP [cytosol] + H+ [cytosol] + L-isoleucine [cytosol] + phosphate [cytosol]
   Genes: ERR1022295.contigs.RAST.CDS.2768 or ERR1022295.contigs.RAST.CDS.2764 or ERR1022295.contigs.RAST.CDS.2766 or ERR1022295.contigs.RAST.CDS.2767 or ERR1022295.contigs.RAST.CDS.2765
   MetaNetX MNXR3094

63. L-leucine transport via ABC system
   ATP [cytosol] + H2O [cytosol] + L-leucine [extracellular space] → ADP [cytosol] + H+ [cytosol] + L-leucine [cytosol] + phosphate [cytosol]
   Genes: ERR1022295.contigs.RAST.CDS.2768 or ERR1022295.contigs.RAST.CDS.2764 or ERR1022295.contigs.RAST.CDS.2766 or ERR1022295.contigs.RAST.CDS.2767 or ERR1022295.contigs.RAST.CDS.2765
   MetaNetX MNXR3222

64. L-Lactate Reversible Transport via Proton Symport
   H+ [extracellular space] + L-lactate [extracellular space] ⇌ H+ [cytosol] + L-lactate [cytosol]
   MetaNetX MNXR101277

65. maltohexaose transport via ABC system
   ATP [cytosol] + H2O [cytosol] + Maltohexaose [extracellular space] → ADP [cytosol] + H+ [cytosol] + Maltohexaose [cytosol] + phosphate [cytosol]
   Genes: ERR1022295.contigs.RAST.CDS.493 or ERR1022295.contigs.RAST.CDS.492
   MetaNetX MNXR55687

66. Maltotriose transport via ABC system, EC 3.6.3
   ATP [cytosol] + H2O [cytosol] + maltotriose [extracellular space] → ADP [cytosol] + H+ [cytosol] + maltotriose [cytosol] + phosphate [cytosol]
   Genes: ERR1022295.contigs.RAST.CDS.493 and ERR1022295.contigs.RAST.CDS.492 and unknown genes
   MetaNetX MNXR55689

67. maltose transport via ABC system, EC 3.6.3.19
   ATP [cytosol] + H2O [cytosol] + Maltose [extracellular space] → ADP [cytosol] + H+ [cytosol] + Maltose [cytosol] + phosphate [cytosol]
   Genes: ((ERR1022295.contigs.RAST.CDS.1256 or ERR1022295.contigs.RAST.CDS.2949 or ERR1022295.contigs.RAST.CDS.2820 or ERR1022295.contigs.RAST.CDS.620) and (ERR1022295.contigs.RAST.CDS.2819 or ERR1022295.contigs.RAST.CDS.1257 or ERR1022295.contigs.RAST.CDS.621 or ERR1022295.contigs.RAST.CDS.989) and (ERR1022295.contigs.RAST.CDS.990 or ERR1022295.contigs.RAST.CDS.1258 or ERR1022295.contigs.RAST.CDS.622 or ERR1022295.contigs.RAST.CDS.2818 or ERR1022295.contigs.RAST.CDS.478)) or (ERR1022295.contigs.RAST.CDS.387 or ERR1022295.contigs.RAST.CDS.2821) or (ERR1022295.contigs.RAST.CDS.493 and ERR1022295.contigs.RAST.CDS.492 and unknown gene)
   MetaNetX MNXR3403

68. maltose transport via PEP:Pyr PTS
   Maltose [extracellular space] + Phosphoenolpyruvate [cytosol] → Maltose 6-phosphate [cytosol] + Pyruvate [cytosol]
   Genes: unknown genes and (ERR1022295.contigs.RAST.CDS.2113 or ERR1022295.contigs.RAST.CDS.3085 or ERR1022295.contigs.RAST.CDS.349)
   MetaNetX MNXR3404

69. D-mannose transport via PEP:Pyr PTS
   D-Mannose [extracellular space] + Phosphoenolpyruvate [cytosol] → D-Mannose 6-phosphate [cytosol] + Pyruvate [cytosol]
   Genes: unknown gene and (ERR1022295.contigs.RAST.CDS.3085 or ERR1022295.contigs.RAST.CDS.349 or ERR1022295.contigs.RAST.CDS.2113) and unknown genes
   MetaNetX MNXR3429

70. L-methionyl-L-alanine transport via ABC system
   ATP [cytosol] + H2O [cytosol] + L-methionyl-L-alanine [extracellular space] → ADP [cytosol] + H+ [cytosol] + L-methionyl-L-alanine [cytosol] + phosphate [cytosol]
   Genes: (ERR1022295.contigs.RAST.CDS.1095 or ERR1022295.contigs.RAST.CDS.859) or ERR1022295.contigs.RAST.CDS.861 or (ERR1022295.contigs.RAST.CDS.858 or ERR1022295.contigs.RAST.CDS.1094) or (ERR1022295.contigs.RAST.CDS.673 or ERR1022295.contigs.RAST.CDS.857 or ERR1022295.contigs.RAST.CDS.1093)
   MetaNetX MNXR79907

71. D-methionine transport via ABC system
   ATP [cytosol] + H2O [cytosol] + D-Methionine [extracellular space] → ADP [cytosol] + H+ [cytosol] + D-Methionine [cytosol] + phosphate [cytosol]
   Genes: ERR1022295.contigs.RAST.CDS.223 and ERR1022295.contigs.RAST.CDS.221 and unknown gene
   MetaNetX MNXR3489

72. L-methionine S-oxide transport via ABC system
   ATP [cytosol] + H2O [cytosol] + L-Methionine Sulfoxide [extracellular space] → ADP [cytosol] + H+ [cytosol] + L-Methionine Sulfoxide [cytosol] + phosphate [cytosol]
   Genes: ERR1022295.contigs.RAST.CDS.221 and unknown gene and ERR1022295.contigs.RAST.CDS.223
   MetaNetX MNXR3496

73. L-methionine R-oxide transport via ABC system
   ATP [cytosol] + H2O [cytosol] + L-methionine-R-sulfoxide [extracellular space] → ADP [cytosol] + H+ [cytosol] + L-methionine-R-sulfoxide [cytosol] + phosphate [cytosol]
   Genes: ERR1022295.contigs.RAST.CDS.221 and unknown gene and ERR1022295.contigs.RAST.CDS.223
   MetaNetX MNXR27805

74. L-methionine transport via ABC system
   ATP [cytosol] + H2O [cytosol] + L-methionine [extracellular space] → ADP [cytosol] + H+ [cytosol] + L-methionine [cytosol] + phosphate [cytosol]
   Genes: ERR1022295.contigs.RAST.CDS.223 and ERR1022295.contigs.RAST.CDS.221 and unknown gene
   MetaNetX MNXR3503

75. Menaquinone secretion (menaquinone 7)
   Menaquinone 7 [extracellular space] → Menaquinone 7 [cytosol]
   MetaNetX MNXR80882

76. mannitol transport via PEP:Pyr PTS
   D-Mannitol [extracellular space] + Phosphoenolpyruvate [cytosol] → D-Mannitol 1-phosphate [cytosol] + Pyruvate [cytosol]
   Genes: (ERR1022295.contigs.RAST.CDS.3085 or ERR1022295.contigs.RAST.CDS.349 or ERR1022295.contigs.RAST.CDS.2113) and unknown genes
   MetaNetX MNXR38088

77. manganese transport in via proton symport
   H+ [extracellular space] + Mn2+ [extracellular space] → H+ [cytosol] + Mn2+ [cytosol]
   MetaNetX MNXR69476

78. Sodium Proton Antiporter (H:Na Is 1:1)
   H+ [extracellular space] + Sodium [cytosol] ⇌ H+ [cytosol] + Sodium [extracellular space]
   Genes: ERR1022295.contigs.RAST.CDS.1683 or (ERR1022295.contigs.RAST.CDS.1614 and ERR1022295.contigs.RAST.CDS.1683)
   MetaNetX MNXR101803

79. Transport of Ammonium ion, EC 3.2.1.18
   Ammonium [extracellular space] ⇌ Ammonium [cytosol]
   MetaNetX MNXR82602

80. nitrite transport in via proton symport, reversible
   H+ [extracellular space] + Nitrite [extracellular space] ⇌ H+ [cytosol] + Nitrite [cytosol]
   Genes: ERR1022295.contigs.RAST.CDS.2139
   MetaNetX MNXR101984

81. O2 transport in via diffusion
   O2 [extracellular space] → O2 [cytosol]

82. Octadecanoate transport via proton symport
   H+ [extracellular space] + octadecanoate (n-C18:0) [extracellular space] → H+ [cytosol] + octadecanoate (n-C18:0) [cytosol]
   MetaNetX MNXR3943

83. Lead (Pb+2) ABC transporter
   ATP [cytosol] + H2O [cytosol] + Lead [cytosol] → ADP [cytosol] + H+ [cytosol] + Lead [extracellular space] + phosphate [cytosol]
   Genes: ERR1022295.contigs.RAST.CDS.901 or ERR1022295.contigs.RAST.CDS.2088 or ERR1022295.contigs.RAST.CDS.77 or ERR1022295.contigs.RAST.CDS.2787 or ERR1022295.contigs.RAST.CDS.2788
   MetaNetX MNXR94339

84. L-phenylalanine reversible transport via proton symport
   H+ [extracellular space] + L-phenylalanine [extracellular space] ⇌ H+ [cytosol] + L-phenylalanine [cytosol]
   MetaNetX MNXR29122

85. phosphate transport via ABC system, EC 3.6.3.27
   ATP [cytosol] + H2O [cytosol] + phosphate [extracellular space] → ADP [cytosol] + H+ [cytosol] + 2 phosphate [cytosol]
   Genes: (ERR1022295.contigs.RAST.CDS.2408 or ERR1022295.contigs.RAST.CDS.3177) and ERR1022295.contigs.RAST.CDS.3174 and ERR1022295.contigs.RAST.CDS.3175 and ERR1022295.contigs.RAST.CDS.3173
   MetaNetX MNXR4293

86. PIt7ir
   3 Sodium [extracellular space] + phosphate [extracellular space] → 3 Sodium [cytosol] + phosphate [cytosol]
   Genes: ERR1022295.contigs.RAST.CDS.485 or ERR1022295.contigs.RAST.CDS.1304 or ERR1022295.contigs.RAST.CDS.2407

87. Pantothenate sodium symporter
   Sodium [extracellular space] + (R)-Pantothenate [extracellular space] → Sodium [cytosol] + (R)-Pantothenate [cytosol]
   MetaNetX MNXR103054

88. proline transporter
   Sodium [extracellular space] + L-proline [extracellular space] ⇌ Sodium [cytosol] + L-proline [cytosol]
   Genes: ERR1022295.contigs.RAST.CDS.2085 or ERR1022295.contigs.RAST.CDS.864
   MetaNetX MNXR4455

89. Putrescine-ABC transport, EC 3.6.3.31
   ATP [cytosol] + H2O [cytosol] + Putrescine [extracellular space] → ADP [cytosol] + H+ [cytosol] + phosphate [cytosol] + Putrescine [cytosol]
   Genes: unknown gene and ERR1022295.contigs.RAST.CDS.2111 and (ERR1022295.contigs.RAST.CDS.2109 or ERR1022295.contigs.RAST.CDS.2119) and (ERR1022295.contigs.RAST.CDS.2120 or ERR1022295.contigs.RAST.CDS.2110) and unknown gene and (ERR1022295.contigs.RAST.CDS.2112 or ERR1022295.contigs.RAST.CDS.2121) and unknown gene
   MetaNetX MNXR29076

90. riboflavin transport in via proton symport reversible
   H+ [extracellular space] + Riboflavin [extracellular space] ⇌ H+ [cytosol] + Riboflavin [cytosol]
   Genes: ERR1022295.contigs.RAST.CDS.3094 or ERR1022295.contigs.RAST.CDS.257
   MetaNetX MNXR4624

91. salicin transport via PEP:Pyr PTS
   Phosphoenolpyruvate [cytosol] + Salicin [extracellular space] → Pyruvate [cytosol] + Salicin 6-phosphate [cytosol]
   Genes: unknown genes and (ERR1022295.contigs.RAST.CDS.2113 or ERR1022295.contigs.RAST.CDS.3085 or ERR1022295.contigs.RAST.CDS.349) and unknown genes
   MetaNetX MNXR55898

92. D sorbitol transport via PEPPyr PTS
   Phosphoenolpyruvate [cytosol] + D-glucitol [extracellular space] → Pyruvate [cytosol] + D-Sorbitol 6-phosphate [cytosol]
   Genes: unknown genes and (ERR1022295.contigs.RAST.CDS.349 or ERR1022295.contigs.RAST.CDS.3085 or ERR1022295.contigs.RAST.CDS.2113)
   MetaNetX MNXR4785

93. L-serine reversible transport via proton symport
   H+ [extracellular space] + L-serine [extracellular space] ⇌ H+ [cytosol] + L-serine [cytosol]
   MetaNetX MNXR104352

94. Siroheme transport via ABC system
   ATP [cytosol] + H2O [cytosol] + Siroheme [extracellular space] → ADP [cytosol] + H+ [cytosol] + phosphate [cytosol] + Siroheme [cytosol]

95. spermidine transport via ABC system, EC 3.6.3.31
   ATP [cytosol] + H2O [cytosol] + Spermidine [extracellular space] → ADP [cytosol] + H+ [cytosol] + phosphate [cytosol] + Spermidine [cytosol]
   Genes: unknown genes and (ERR1022295.contigs.RAST.CDS.2112 or ERR1022295.contigs.RAST.CDS.2121) and (ERR1022295.contigs.RAST.CDS.2110 or ERR1022295.contigs.RAST.CDS.2120) and unknown gene and (ERR1022295.contigs.RAST.CDS.2109 or ERR1022295.contigs.RAST.CDS.2119) and ERR1022295.contigs.RAST.CDS.2111
   MetaNetX MNXR29075

96. stachyose transport via ABC system (import)
   ATP [cytosol] + H2O [cytosol] + Stachyose [extracellular space] → ADP [cytosol] + H+ [cytosol] + phosphate [cytosol] + Stachyose [cytosol]

97. succinate transport via proton symport
   H+ [extracellular space] + Succinate [extracellular space] ⇌ H+ [cytosol] + Succinate [cytosol]
   MetaNetX MNXR4949

98. sucrose transport via PEP:Pyr PTS, EC 2.7.1.69
   Phosphoenolpyruvate [cytosol] + Sucrose [extracellular space] → Pyruvate [cytosol] + Sucrose 6-phosphate [cytosol]
   Genes: unknown genes and (ERR1022295.contigs.RAST.CDS.349 or ERR1022295.contigs.RAST.CDS.3085 or ERR1022295.contigs.RAST.CDS.2113) and unknown gene
   MetaNetX MNXR4963

99. sulfate transport via ABC system, EC 3.6.3.25
   ATP [cytosol] + H2O [cytosol] + sulfate [extracellular space] → ADP [cytosol] + H+ [cytosol] + phosphate [cytosol] + sulfate [cytosol]
   Genes: ERR1022295.contigs.RAST.CDS.2179 and ERR1022295.contigs.RAST.CDS.2178 and (ERR1022295.contigs.RAST.CDS.2176 or ERR1022295.contigs.RAST.CDS.2180) and ERR1022295.contigs.RAST.CDS.2181
   MetaNetX MNXR4968

100. Thiamine Transport in via Proton Antiport
   H+ [cytosol] + Thiamin [extracellular space] ⇌ H+ [extracellular space] + Thiamin [cytosol]
   Genes: ERR1022295.contigs.RAST.CDS.844
   MetaNetX MNXR104829

101. trehalose transport via PEP:Pyr PTS, EC 2.7.1.69
   Phosphoenolpyruvate [cytosol] + Trehalose [extracellular space] → Pyruvate [cytosol] + alpha,alpha-Trehalose 6-phosphate [cytosol]
   Genes: unknown genes and (ERR1022295.contigs.RAST.CDS.2113 or ERR1022295.contigs.RAST.CDS.349 or ERR1022295.contigs.RAST.CDS.3085)
   MetaNetX MNXR5126

102. thiosulfate transport via ABC system, EC 3.6.3.25
   ATP [cytosol] + H2O [cytosol] + thiosulfate(2-) [extracellular space] → ADP [cytosol] + H+ [cytosol] + phosphate [cytosol] + thiosulfate(2-) [cytosol]
   Genes: ERR1022295.contigs.RAST.CDS.2178 or ERR1022295.contigs.RAST.CDS.2181
   MetaNetX MNXR5156

103. Tetradecanoate transport via proton symport
   H+ [extracellular space] + tetradecanoate (n-C14:0) [extracellular space] → H+ [cytosol] + tetradecanoate (n-C14:0) [cytosol]
   MetaNetX MNXR5159

104. L-tyrosine reversible transport via proton symport
   H+ [extracellular space] + L-tyrosine [extracellular space] ⇌ H+ [cytosol] + L-tyrosine [cytosol]
   MetaNetX MNXR5180

105. uracil transport in via proton symport
   H+ [extracellular space] + uracil [extracellular space] → H+ [cytosol] + uracil [cytosol]
   Genes: ERR1022295.contigs.RAST.CDS.844 or ERR1022295.contigs.RAST.CDS.2652

106. L-valine transport via ABC system
   ATP [cytosol] + H2O [cytosol] + L-valine [extracellular space] → ADP [cytosol] + H+ [cytosol] + phosphate [cytosol] + L-valine [cytosol]
   Genes: ERR1022295.contigs.RAST.CDS.2768 or ERR1022295.contigs.RAST.CDS.2764 or ERR1022295.contigs.RAST.CDS.2766 or ERR1022295.contigs.RAST.CDS.2767 or ERR1022295.contigs.RAST.CDS.2765
   MetaNetX MNXR5322

107. xanthine transport in via proton symport
   H+ [extracellular space] + Xanthine [extracellular space] → H+ [cytosol] + Xanthine [cytosol]
   Genes: ERR1022295.contigs.RAST.CDS.1267

108. D-xylose transport via ABC system
   ATP [cytosol] + H2O [cytosol] + aldehydo-D-xylose [extracellular space] → ADP [cytosol] + H+ [cytosol] + phosphate [cytosol] + aldehydo-D-xylose [cytosol]
   Genes: unknown genes and ERR1022295.contigs.RAST.CDS.2982
   MetaNetX MNXR79874

109. D-Xylose Reversible Transport
   aldehydo-D-xylose [extracellular space] ⇌ aldehydo-D-xylose [cytosol]
   Genes: ERR1022295.contigs.RAST.CDS.397
   MetaNetX MNXR105270

110. zinc transport via ABC system, EC 3.6.3.5
   ATP [cytosol] + H2O [cytosol] + Zinc [extracellular space] → ADP [cytosol] + H+ [cytosol] + phosphate [cytosol] + Zinc [cytosol]
   Genes: ERR1022295.contigs.RAST.CDS.3081 and ERR1022295.contigs.RAST.CDS.3082 and ERR1022295.contigs.RAST.CDS.3083
   MetaNetX MNXR5385

111. Major Facilitator (Mfs) Tcdb:2.A.18.6.3
   L-glutamate [extracellular space] + Sodium [extracellular space] → L-glutamate [cytosol] + Sodium [cytosol]
   Genes: ERR1022295.contigs.RAST.CDS.1638 or ERR1022295.contigs.RAST.CDS.2536 or ERR1022295.contigs.RAST.CDS.3126 or ERR1022295.contigs.RAST.CDS.2919

112. Major Facilitator(MFS) TCDB:2.A.1.14.6
   Chloride [extracellular space] ⇌ Chloride [cytosol]
   Genes: ERR1022295.contigs.RAST.CDS.78
   MetaNetX MNXR1218

113. Copper transport via ABC system, EC 3.6.3.4
   ATP [cytosol] + Cu2+ [extracellular space] + H2O [cytosol] → ADP [cytosol] + Cu2+ [cytosol] + H+ [cytosol] + phosphate [cytosol]
   Genes: ERR1022295.contigs.RAST.CDS.2787 or ERR1022295.contigs.RAST.CDS.77 or ERR1022295.contigs.RAST.CDS.2788 or ERR1022295.contigs.RAST.CDS.901 or ERR1022295.contigs.RAST.CDS.2088
   MetaNetX MNXR19990

114. Copper export via ATPase, EC 3.6.3, 3.6.3.4
   ATP [cytosol] + Cu2+ [cytosol] + H2O [cytosol] → ADP [cytosol] + Cu2+ [extracellular space] + H+ [cytosol] + phosphate [cytosol]
   Genes: ERR1022295.contigs.RAST.CDS.2788 or ERR1022295.contigs.RAST.CDS.77 or ERR1022295.contigs.RAST.CDS.2787 or ERR1022295.contigs.RAST.CDS.2088 or ERR1022295.contigs.RAST.CDS.901
   MetaNetX MNXR19990

115. potassium transport via uniport reversible (facilitated diffusion)
   potassium [extracellular space] ⇌ potassium [cytosol]
   MetaNetX MNXR3189

116. potassium proton antiporter irreversible
   H+ [extracellular space] + potassium [cytosol] → H+ [cytosol] + potassium [extracellular space]
   Genes: ERR1022295.contigs.RAST.CDS.539 or ERR1022295.contigs.RAST.CDS.1624 or (ERR1022295.contigs.RAST.CDS.1623 or ERR1022295.contigs.RAST.CDS.538)

117. magnesium transport via ABC system, EC 3.6.3.2
   ATP [cytosol] + H2O [cytosol] + magnesium [extracellular space] → ADP [cytosol] + H+ [cytosol] + magnesium [cytosol] + phosphate [cytosol]
   MetaNetX MNXR3513

118. magnesium transport in/out via permease (no H+)
   magnesium [cytosol] ⇌ magnesium [extracellular space]
   Genes: ERR1022295.contigs.RAST.CDS.2207
   MetaNetX MNXR3516

119. D-ribose transport out via ABC system
   ATP [cytosol] + H2O [cytosol] + D-ribose [cytosol] → ADP [cytosol] + H+ [cytosol] + phosphate [cytosol] + D-ribose [extracellular space]
   Genes: (ERR1022295.contigs.RAST.CDS.2890 or ERR1022295.contigs.RAST.CDS.2986 or ERR1022295.contigs.RAST.CDS.2909 or ERR1022295.contigs.RAST.CDS.1058 or ERR1022295.contigs.RAST.CDS.276 or ERR1022295.contigs.RAST.CDS.2880 or ERR1022295.contigs.RAST.CDS.2699 or ERR1022295.contigs.RAST.CDS.1177 or ERR1022295.contigs.RAST.CDS.2647) and unknown gene and ERR1022295.contigs.RAST.CDS.2700 and (ERR1022295.contigs.RAST.CDS.2698 or ERR1022295.contigs.RAST.CDS.2889 or ERR1022295.contigs.RAST.CDS.1176 or ERR1022295.contigs.RAST.CDS.2280 or ERR1022295.contigs.RAST.CDS.2908)
   MetaNetX MNXR69860

120. D-ribose transport via ABC system, EC 3.6.3.17
   ATP [cytosol] + H2O [cytosol] + D-ribose [extracellular space] → ADP [cytosol] + H+ [cytosol] + phosphate [cytosol] + D-ribose [cytosol]
   Genes: (ERR1022295.contigs.RAST.CDS.2698 or ERR1022295.contigs.RAST.CDS.2889 or ERR1022295.contigs.RAST.CDS.2280 or ERR1022295.contigs.RAST.CDS.1176 or ERR1022295.contigs.RAST.CDS.2908) and (ERR1022295.contigs.RAST.CDS.1177 or ERR1022295.contigs.RAST.CDS.2699 or ERR1022295.contigs.RAST.CDS.2647 or ERR1022295.contigs.RAST.CDS.2986 or ERR1022295.contigs.RAST.CDS.2890 or ERR1022295.contigs.RAST.CDS.2880 or ERR1022295.contigs.RAST.CDS.276 or ERR1022295.contigs.RAST.CDS.1058 or ERR1022295.contigs.RAST.CDS.2909) and unknown gene and ERR1022295.contigs.RAST.CDS.2700
   MetaNetX MNXR69860